Cyanoamino acid metabolism - Brachyspira pilosicoli P43/6/78
KEGG pathway bpip00460
Organism: Brachyspira pilosicoli P43/6/78 (Prokaryotes > Bacteria > Spirochaetota > Brachyspira)
Genes are placed on KEGG's reference pathway by orthology. The organism may not use every step.
Only part of this genome's gene assignments is listed here.
Class: Metabolism > Metabolism of other amino acids

## Reactions
3-Cyano-L-alanine => gamma-Glutamyl-beta-cyanoalanine. 3-Cyano-L-alanine + L-Glutamate <=> gamma-Glutamyl-beta-cyanoalanine + H2O (R03970, EC 2.3.2.2). Catalysed by gamma-glutamyltranspeptidase / glutathione hydrolase: BPP43_01735.
3-Aminopropiononitrile => gamma-Glutamyl-beta-aminopropiononitrile. 3-Aminopropiononitrile + L-Glutamate <=> gamma-Glutamyl-beta-aminopropiononitrile + H2O (R03971, EC 2.3.2.2). Catalysed by gamma-glutamyltranspeptidase / glutathione hydrolase: BPP43_01735.
Glycine <=> L-Serine. 5,10-Methylenetetrahydrofolate + Glycine + H2O <=> Tetrahydrofolate + L-Serine (R00945, EC 2.1.2.1). Catalysed by glycine hydroxymethyltransferase: BPP43_07655.
